AGORA2 Leptotrichia hofstadii F0254: Vitamin B2 metabolism
Organism: Leptotrichia hofstadii F0254
8 reactions and 7 genes.
Reactions are grouped by the subsystem they have in other AGORA2 strains.

reaction | equation | compartment | EC | gene rule | PMID
diaminohydroxyphosphoribosylaminopyrimidine deaminase | 2,5-Diamino-6-hydroxy-4-(5-phosphoribosylamino)-pyrimidine + Water + proton => 5-Amino-6-(5-phosphoribosylamino)uracil + Ammonium | cytoplasm | 3.5.4.26 | GCWU000323_RS00960 and GCWU000323_RS00960 | -
5-amino-6-(5-phosphoribosylamino)uracil reductase | 5-Amino-6-(5-phosphoribosylamino)uracil + proton + Nicotinamide adenine dinucleotide phosphate - reduced => 5-Amino-6-(5-phosphoribitylamino)uracil + Nicotinamide adenine dinucleotide phosphate | cytoplasm | 1.1.1.193 | GCWU000323_RS00960 | -
Ferroxidase | 4 Fe2+ + 4 proton + O2 => 4 Fe3+ + 2 Water | cytoplasm | 1.16.3.1 | GCWU000323_RS10650 | -
5-Nucleotidase (dTMP) | Water + NMN => hydrogenphosphate + N-Ribosylnicotinamide | cytoplasm | 3.1.3.35, 3.1.3.5, 3.1.3.89 | GCWU000323_RS10150 or GCWU000323_RS10230 | -
FMN Adenylyltransferase | ATP + FMN + proton => Flavin adenine dinucleotide oxidized + Diphosphate | cytoplasm | 2.7.7.2 | GCWU000323_RS03530 and GCWU000323_RS03530 | -
Riboflavin Kinase | ATP + Riboflavin => ADP + FMN + proton | cytoplasm | 2.7.1.26 | GCWU000323_RS03530 and GCWU000323_RS03530 | -
riboflavin synthase | 4-(1-D-Ribitylamino)-5-aminouracil + 3,4-dihydroxy-2-butanone 4-phosphate => 6,7-Dimethyl-8-(1-D-ribityl)lumazine + 2 Water + hydrogenphosphate | cytoplasm | 2.5.1.9 | GCWU000323_RS00970 | -
riboflavin synthase | 2 6,7-Dimethyl-8-(1-D-ribityl)lumazine => 4-(1-D-Ribitylamino)-5-aminouracil + Riboflavin | cytoplasm | 2.5.1.9 | GCWU000323_RS00955 | -

Genes: GCWU000323_RS00960, GCWU000323_RS10650, GCWU000323_RS03530, GCWU000323_RS10150, GCWU000323_RS10230, GCWU000323_RS00970, GCWU000323_RS00955